One subsystem of bin64.mdl (vicru93/Community-scale-metabolic-modelling-in-AD), a genome-scale metabolic model of an organism or community that the file does not name: 11 reactions and 9 genes.
The model file names no subsystems; reactions are grouped by the subsystem or pathway that their identifiers have in BiGG, VMH, KEGG or MetaCyc, so a group may be only a fragment of its pathway.

1. Cadmium-translocating P-type ATPase, EC 3.6.3.3, 3.6.3.46
   H2O [cytosol] + ATP [cytosol] + Cd2+ [cytosol] → ADP [cytosol] + Phosphate [cytosol] + H+ [cytosol] + Cd2+ [extracellular space]
   Genes: bin64.fa_assembly.RAST.CDS.2235
   MetaNetX MNXR96495

2. Copper-transporting ATPase, EC 3.6.3.4, 3.6.3.-
   H2O [cytosol] + ATP [cytosol] + Cu2+ [cytosol] → ADP [cytosol] + Phosphate [cytosol] + Cu2+ [extracellular space] + H+ [cytosol]
   Genes: bin64.fa_assembly.RAST.CDS.2235
   MetaNetX MNXR96950

3. ATP phosphohydrolase (ferric-ion-transporting), EC 3.6.3.30
   H2O [cytosol] + ATP [cytosol] + fe3 [extracellular space] → ADP [cytosol] + Phosphate [cytosol] + H+ [cytosol] + fe3 [cytosol]
   Genes: bin64.fa_assembly.RAST.CDS.2594 and bin64.fa_assembly.RAST.CDS.2594_mRNA
   Rhea 12333; MetaNetX MNXR99525

4. Mercury (Hg+2) ABC transporter (periplasm)
   H2O [cytosol] + ATP [cytosol] + Hg2+ [cytosol] → ADP [cytosol] + Phosphate [cytosol] + H+ [cytosol] + Hg2+ [extracellular space]
   Genes: bin64.fa_assembly.RAST.CDS.2235
   MetaNetX MNXR100623

5. enterobactin Fe(III) binding (spontaneous)
   Enterobactin + fe3 ⇌ Fe-enterochlin  (extracellular space)
   MetaNetX MNXR135812

6. nitric oxide transport via diffusion (extracellular to periplasm)
   NO [cytosol] ⇌ NO [extracellular space]
   MetaNetX MNXR125235

7. nitrious oxide transport via diffusion (extracellular to periplasm)
   Nitrous oxide [cytosol] ⇌ Nitrous oxide [extracellular space]
   MetaNetX MNXR101797

8. calcium transport in/out via proton antiporter, EC 2.A.19.-.-
   Ca2+ [extracellular space] + H+ [cytosol] → Ca2+ [cytosol] + H+ [extracellular space]
   MetaNetX MNXR96437

9. Chloride/proton antiport
   H+ [cytosol] + 2 Cl- [extracellular space] → H+ [extracellular space] + 2 Cl- [cytosol]
   MetaNetX MNXR96796

10. zinc transport via ABC system, EC 3.A.1.15.-, 7.2.2.s
   H2O [cytosol] + ATP [cytosol] + Zn2+ [extracellular space] → ADP [cytosol] + Phosphate [cytosol] + Zn2+ [cytosol] + H+ [cytosol]
   Genes: bin64.fa_assembly.RAST.CDS.2747 and bin64.fa_assembly.RAST.CDS.2747_mRNA and bin64.fa_assembly.RAST.CDS.413_mRNA and bin64.fa_assembly.RAST.CDS.413
   Rhea 29796; MetaNetX MNXR105281

11. Zn2+-exporting ATPase, EC 3.6.3.5
   H2O [cytosol] + ATP [cytosol] + Zn2+ [cytosol] ⇌ ADP [cytosol] + Phosphate [cytosol] + Zn2+ [extracellular space] + H+ [cytosol]
   Genes: bin64.fa_assembly.RAST.CDS.812 and bin64.fa_assembly.RAST.CDS.812_mRNA
   Rhea 20622; MetaNetX MNXR105277

Genes: bin64.fa_assembly.RAST.CDS.2235, bin64.fa_assembly.RAST.CDS.2747, bin64.fa_assembly.RAST.CDS.2747_mRNA, bin64.fa_assembly.RAST.CDS.413_mRNA, bin64.fa_assembly.RAST.CDS.413, bin64.fa_assembly.RAST.CDS.2594, bin64.fa_assembly.RAST.CDS.2594_mRNA, bin64.fa_assembly.RAST.CDS.812, bin64.fa_assembly.RAST.CDS.812_mRNA

Subsystem: Inorganic Ion Transport and Metabolism